flavin biosynthesis I (bacteria and plants) in Stanieria cyanosphaera
Subsystem of Stanieria-Cyanosphaera (paromita98/RECONSTRUCTION-OF-GENOME-SCALE-METABOLIC-MODEL), a genome-scale metabolic model of Stanieria cyanosphaera. It holds 10 reactions and 3 genes.

1. GTP 7,8-8,9-dihydrolase (diphosphate-forming), EC 3.5.4.25
   3 H2O + GTP => PPi + 3 H+ + Formate + 2,5-Diamino-6-(5'-phosphoribosylamino)-4-pyrimidineone  (cytosol)
   Genes: NC_019748_1_2055259_2053691

2. 2,5-Diamino-6-hydroxy-4-(5-phosphoribosylamino)-pyrimidine 2-aminohydrolase, EC 3.5.4.26
   H2O + H+ + 2,5-Diamino-6-(5'-phosphoribosylamino)-4-pyrimidineone => NH3 + 5-Amino-6--5-phosphoribosylaminouracil  (cytosol)
   Genes: NC_019748_1_1825630_1824569

3. 5-amino-6-(5-phosphoribitylamino)uracil:NADP+ 1'-oxidoreductase, EC 1.1.1.193
   NADP + 5-Amino-6--5-phosphoribitylaminouracil <=> H+ + NADPH + 5-Amino-6--5-phosphoribosylaminouracil  (cytosol)
   Genes: NC_019748_1_1825630_1824569

4. D-ribulose 5-phosphate formate-lyase (L-3,4-dihydroxybutan-2-one 4-phosphate-forming), EC 4.1.99.12
   D-Ribulose5-phosphate => H+ + Formate + 3-4-dihydroxy-2-butanone4-phosphate  (cytosol)
   Genes: NC_019748_1_2055259_2053691

5. 5-amino-6-(D-ribitylamino)uracil butanedionetransferase, EC 2.5.1.78
   4--1-D-Ribitylamino-5-aminouracil + 3-4-dihydroxy-2-butanone4-phosphate <=> 2 H2O + Phosphate + H+ + 6-7-Dimethyl-8--1-D-ribityllumazine  (cytosol)

6. 6,7-Dimethyl-8-(1-D-ribityl)lumazine:6,7-dimethyl-8-(1-D-ribityl)lumazine 2,3-butanediyltransferase, EC 2.5.1.9
   H+ + 2 6-7-Dimethyl-8--1-D-ribityllumazine => Riboflavin + 4--1-D-Ribitylamino-5-aminouracil  (cytosol)

7. ATP:riboflavin 5'-phosphotransferase, EC 2.7.1.26
   Riboflavin + ATP => H+ + ADP + FMN  (cytosol)
   Genes: NC_019748_1_3332272_3333102

8. ATP:FMN adenylyltransferase, EC 2.7.7.2
   ATP + FMN <=> PPi + FAD  (cytosol)
   Genes: NC_019748_1_3332272_3333102

9. 2,5-diamino-6-ribitylamino-4(3H)-pyrimidinone 5'-phosphate deaminase, EC 3.5.4.26
   H2O + H+ + 2,5-diamino-6-ribitylamino-4(3H)-pyrimidinone 5'-phosphate => NH3 + 5-Amino-6--5-phosphoribitylaminouracil  (cytosol)
   Genes: NC_019748_1_1825630_1824569

10. pyrimidine phosphatase, EC 3.1.3.104
   H2O + 5-Amino-6--5-phosphoribitylaminouracil => Phosphate + 4--1-D-Ribitylamino-5-aminouracil  (cytosol)

Genes: NC_019748_1_3332272_3333102, NC_019748_1_2055259_2053691, NC_019748_1_1825630_1824569